AGORA2 Bacillus mycoides CER074: Alanine and aspartate metabolism
Organism: Bacillus mycoides CER074
15 reactions and 33 genes.

reaction | equation | compartment | EC | gene rule | PMID
L-alanine dehydrogenase | L-alanine + H2O + NAD+ -> H+ + NADH + Ammonium + Pyruvate | cytosol | 1.4.1.1 | 1053199.3.942.peg or 1053199.3.5012.peg or 1053199.3.5484.peg | -
ala-L[c]:3-oxopropanoate aminotransferase | 2-methyl-3-oxopropanoate + L-alanine <-> (S)-3-aminoisobutyric acid + Pyruvate | cytosol | 2.6.1.18 | WP_002127212.1 or WP_002129974.1 | -
Alanine Racemase | L-alanine <-> D-alanine | cytosol | 5.1.1.1 | 1053199.3.3558.peg or 1053199.3.5292.peg | -
D-alanine--D-alanine ligase (EC 6.3.2.4) | 2 D-alanine + ATP -> ADP + D-Alanyl-D-alanine + H+ + phosphate | cytosol | 6.3.2.4 | - | -
D-Amino acid dehydrogenase | D-alanine + FAD + H2O -> FADH2 + Ammonium + Pyruvate | cytosol | 1.4.99.1 | IEY_RS14655 | -
D-Aspartate:2-oxoglutarate aminotransferase | 4-hydroxy-2-oxoglutarate(2-) + D-aspartate <-> erythro-4-hydroxy-L-glutamate(1-) + Oxaloacetate | cytosol | - | WP_002129974.1 or WP_002127212.1 | -
Aspartate Transaminase | 2-Oxoglutarate + L-aspartate <-> L-glutamate + Oxaloacetate | cytosol | 2.6.1.1 | 1053199.3.1866.peg or 1053199.3.2594.peg or 1053199.3.2915.peg or 1053199.3.2967.peg or 1053199.3.3034.peg or 1053199.3.3046.peg or 1053199.3.3636.peg or 1053199.3.4033.peg or 1053199.3.656.peg | -
D-Aspartate Oxidase | D-aspartate + H2O + O2 -> Hydrogen peroxide + Ammonium + Oxaloacetate | cytosol | - | WP_002127766.1 | -
N-Acetyl-L-Aspartate Amidohydrolase | N-acetyl-L-aspartate(2-) + H2O -> Acetate + L-aspartate | cytosol | 3.5.1.15 | IEY_RS16455 | -
Argininosuccinate Synthase | L-aspartate + ATP + L-citrulline -> AMP + N(omega)-(L-Arginino)succinate + H+ + Diphosphate | cytosol | 6.3.4.5 | 1053199.3.933_23.peg | -
Argininosuccinate Lyase | N(omega)-(L-Arginino)succinate <-> L-arginine + Fumarate | cytosol | 4.3.2.1 | 1053199.3.2092_26.peg or 1053199.3.5255_25.peg or 1053199.3.934_26.peg | -
Asparagine Synthase (Glutamine-Hydrolysing) | L-aspartate + ATP + L-glutamine + H2O -> AMP + L-asparagine + L-glutamate + H+ + Diphosphate | cytosol | 6.3.5.4 | 1053199.3.1947_11.peg or 1053199.3.3393_11.peg or 1053199.3.3867_11.peg or 1053199.3.4464_11.peg | -
L-Asparagine Amidohydrolase / Cyanoamino Acid Metabolism / Nitrogen Metabolism Ec:3.5.1.1 Ec:3.5.1.38 | L-asparagine + H2O -> L-aspartate + Ammonium | cytosol | 3.5.1.38 | 1053199.3.4087_15.peg | -
asparagine synthetase | L-aspartate + ATP + Ammonium -> AMP + L-asparagine + H+ + Diphosphate | cytosol | 6.3.1.1 | 1053199.3.3807.peg | -
L-aspartase | L-aspartate -> Fumarate + Ammonium | cytosol | 4.3.1.1 | WP_002012229.1 or WP_002029742.1 or IEY_RS24210 or IEY_RS18540 | -

Genes: 1053199.3.942.peg, 1053199.3.5012.peg, 1053199.3.5484.peg, 1053199.3.3558.peg, 1053199.3.5292.peg, 1053199.3.2092_26.peg, 1053199.3.5255_25.peg, 1053199.3.934_26.peg, 1053199.3.933_23.peg, 1053199.3.1947_11.peg, 1053199.3.3393_11.peg, 1053199.3.3867_11.peg, 1053199.3.4464_11.peg, 1053199.3.3807.peg, WP_002012229.1, WP_002029742.1, IEY_RS24210, IEY_RS18540, 1053199.3.1866.peg, 1053199.3.2594.peg, 1053199.3.2915.peg, 1053199.3.2967.peg, 1053199.3.3034.peg, 1053199.3.3046.peg, 1053199.3.3636.peg, 1053199.3.4033.peg, 1053199.3.656.peg, IEY_RS14655, WP_002129974.1, WP_002127212.1, WP_002127766.1, IEY_RS16455, 1053199.3.4087_15.peg